AGORA2 Helicobacter pylori F16: Pyrimidine catabolism
Organism: Helicobacter pylori F16
7 reactions and 6 genes.
Reactions are grouped by the subsystem they have in other AGORA2 strains.

1. ATP:2-deoxy-5-hydroxymethylcytidine-5-diphosphate phosphotransferase
   2-Deoxy-5-hydroxymethylcytidine-5-diphosphate + ATP <=> 2-Deoxy-5-hydroxymethylcytidine-5-triphosphate + ADP  (cytoplasm)
   Genes: WP_000813723.1

2. Cytidine Deaminase, EC 3.5.4.5
   Cytidine + Water + proton => Ammonium + Uridine  (cytoplasm)
   Genes: HPF16_RS03965

3. Deoxycytidine Deaminase, EC 3.5.4.5
   Deoxycytidine + Water + proton => Deoxyuridine + Ammonium  (cytoplasm)
   Genes: HPF16_RS03965

4. DUTP Diphosphatase, EC 3.6.1.-, 3.6.1.23, 3.6.1.9
   dUTP + Water => dUMP + proton + Diphosphate  (cytoplasm)
   Genes: WP_000694155.1 or HPF16_RS02540

5. 5-Nucleotidase (dUMP), EC 3.1.3.5, 3.1.3.89
   dUMP + Water => Deoxyuridine + hydrogenphosphate  (cytoplasm)
   Genes: HPF16_RS04640

6. 5, 6-Dihydrouracil:NAD+ Oxidoreductase, EC 1.3.1.1
   5,6-dihydrouracil + Nicotinamide adenine dinucleotide => proton + Nicotinamide adenine dinucleotide - reduced + uracil  (cytoplasm)
   Genes: WP_000643462.1

7. 5, 6-Dihydrothymine:NAD+ Oxidoreductase, EC 1.3.1.1
   proton + Nicotinamide adenine dinucleotide - reduced + Thymine => 5,6-dihydrothymine + Nicotinamide adenine dinucleotide  (cytoplasm)
   Genes: WP_000643462.1